Pathway: Steroid degradation - Streptomyces sp. CFMR 7
KEGG pathway scz00984
Organism: Streptomyces sp. CFMR 7 (Prokaryotes > Bacteria > Actinomycetota > Streptomyces)
Projected from a reference pathway through KEGG orthologs, so not all of it need apply to this organism.
Class: Metabolism > Xenobiotics biodegradation and metabolism

## Reactions
  Cholesterol => Cholest-4-en-3-one. Cholesterol + Oxygen <=> Cholest-4-en-3-one + Hydrogen peroxide (R01459, EC 1.1.3.6). Catalysed by cholesterol oxidase: ABE83_01370, ABE83_13440.
  Cholest-4-en-3-one => Delta4-Dafachronic acid. Cholest-4-en-3-one + 6 Reduced ferredoxin + 6 H+ + 3 Oxygen <=> Delta4-Dafachronic acid + 6 Oxidized ferredoxin + 4 H2O (R11357, EC 1.14.15.29). Catalysed by cholest-4-en-3-one 26-monooxygenase: ABE83_26245.
  3-Hydroxy-9,10-secoandrosta-1,3,5(10)-triene-9,17-dione => 3,4-Dihydroxy-9,10-secoandrosta-1,3,5(10)-triene-9,17-dione. 3-Hydroxy-9,10-secoandrosta-1,3,5(10)-triene-9,17-dione + Reduced FMN + Oxygen <=> 3,4-Dihydroxy-9,10-secoandrosta-1,3,5(10)-triene-9,17-dione + FMN + H2O (R09819, EC 1.14.14.12). Catalysed by 3-hydroxy-9,10-secoandrosta-1,3,5(10)-triene-9,17-dione monooxygenase reductase component: ABE83_16270, ABE83_14710.
  3-[(3aS,4S,7aS)-7a-Methyl-1,5-dioxo-octahydro-1H-inden-4-yl]propanoate => 3-[(3aS,4S,7aS)-7a-Methyl-1,5-dioxo-octahydro-1H-inden-4-yl]propanoyl-CoA. ATP + 3-[(3aS,4S,7aS)-7a-Methyl-1,5-dioxo-octahydro-1H-inden-4-yl]propanoate + CoA <=> AMP + Diphosphate + 3-[(3aS,4S,7aS)-7a-Methyl-1,5-dioxo-octahydro-1H-inden-4-yl]propanoyl-CoA (R10769, EC 6.2.1.41). Catalysed by HIP---CoA ligase: ABE83_14545.
